One subsystem of EMBL GEMs Lactobacillus intestinalis DSM 6629, a genome-scale metabolic model of Lactobacillus intestinalis DSM 6629: 26 reactions and 10 genes.
The model file names no subsystems; reactions are grouped by the subsystem or pathway that their identifiers have in BiGG, VMH, KEGG or MetaCyc, so a group may be only a fragment of its pathway.

- H+ [cytosol] + 2 Chloride [periplasm] => 2 Chloride [cytosol] + H+ [periplasm]. Chloride transport out via proton antiport (2:1) (periplasm), encoded by KBW87_RS07975.
- ATP [cytosol] + Co2+ [cytosol] + H2O [cytosol] => ADP [cytosol] + H+ [cytosol] + Phosphate [cytosol] + Co2+ [periplasm]. Cobalt (Co+2) ABC transporter (periplasm), encoded by KBW87_RS02080.
- Co2+ [cytosol] + H+ [periplasm] => H+ [cytosol] + Co2+ [periplasm]. Cobalt (Co+2) transport out via proton antiport (periplasm), encoded by KBW87_RS01650.
- ATP [cytosol] + H2O [cytosol] + Fe2+ [periplasm] => ADP [cytosol] + Fe2+ [cytosol] + H+ [cytosol] + Phosphate [cytosol]. Iron (II) transport via ABC system (periplasm), encoded by era.
- ATP [cytosol] + H2O [cytosol] + Fe-enterobactin [periplasm] => ADP [cytosol] + Fe-enterobactin [cytosol] + H+ [cytosol] + Phosphate [cytosol]. Fe-enterobactin transport via ABC system (periplasm) (EC 3.6.3.34), no gene assigned.
- Flavin adenine dinucleotide reduced + 2 Fe-enterobactin => 2 Enterochelin + Flavin adenine dinucleotide oxidized + 2 Fe2+ + 2 H+ in the cytosol. Fe-enterobactin reduction (Fe(III)-unloading), no gene assigned.
- Enterochelin [periplasm] + H+ [periplasm] => H+ [cytosol] + Enterochelin [extracellular space]. Enterochelin transport (secretion periplasm), no gene assigned.
- Hydrogen sulfide + 2 O2 => 2 H+ + Sulfate in the cytosol. Hydrogen sulfide oxidation, no gene assigned.
- H+ [periplasm] + Potassium [periplasm] => H+ [cytosol] + Potassium [cytosol]. Potassium transport in via proton symport (periplasm), encoded by KBW87_RS00780.
- ATP [cytosol] + H2O [cytosol] + Magnesium [periplasm] => ADP [cytosol] + H+ [cytosol] + Magnesium [cytosol] + Phosphate [cytosol]. Magnesium (Mg+2) ABC transporter (ubtake, periplasm) (EC 3.6.3.2), encoded by KBW87_RS00085 or KBW87_RS06140 or mgtA.
- Mn2+ [cytosol] + H+ [periplasm] => H+ [cytosol] + Mn2+ [periplasm]. Manganese (Mn+2) transport out via proton antiport (periplasm), encoded by KBW87_RS01650.
- Ammonium [periplasm] <=> Ammonium [cytosol]. Ammonia reversible transport (periplasm), spontaneous (no gene).
- H+ [periplasm] + Phosphate [periplasm] <=> H+ [cytosol] + Phosphate [cytosol]. Phosphate reversible transport via symport (periplasm), no gene assigned.
- ATP [cytosol] + H2O [cytosol] + Salmochelin-S4-Fe-III [periplasm] => ADP [cytosol] + H+ [cytosol] + Phosphate [cytosol] + Salmochelin-S4-Fe-III [cytosol]. Salmochelin S4 Fe III transport via ABC system periplasm, no gene assigned.
- Flavin adenine dinucleotide reduced + 2 Salmochelin-S4-Fe-III => Flavin adenine dinucleotide oxidized + 2 Fe2+ + 2 H+ + 2 Salmochelin-S4 in the cytosol. Salmochelin S4 Fe III reduction Fe III unloading, no gene assigned.
- H+ [periplasm] + Salmochelin-S4 [periplasm] => H+ [cytosol] + Salmochelin-S4 [extracellular space]. Salmochelin S4 transport secretion periplasm, no gene assigned.
- ATP [cytosol] + H2O [cytosol] + Zinc [cytosol] => ADP [cytosol] + H+ [cytosol] + Phosphate [cytosol] + Zinc [periplasm]. Zinc (Zn+2) ABC transporter, efflux (periplasm) (EC 3.6.3.5), encoded by KBW87_RS07770 or KBW87_RS02080.
- Zinc [cytosol] + H+ [periplasm] => H+ [cytosol] + Zinc [periplasm]. Zinc (Zn+2) transport out via proton antiport (periplasm), encoded by KBW87_RS01650.
- ATP [cytosol] + Cadmium [cytosol] + H2O [cytosol] => ADP [cytosol] + H+ [cytosol] + Phosphate [cytosol] + Cadmium [periplasm]. Cadmium (Cd+2) ABC transporter (periplasm) (EC 3.6.3.46), encoded by KBW87_RS02080.
- Cadmium [periplasm] => Cadmium [cytosol]. Cadmium (+2) transport in via permease (no H+), no gene assigned.
- Cadmium [cytosol] + H+ [periplasm] => H+ [cytosol] + Cadmium [periplasm]. Cadmium (Cd+2) transport out via proton antiport (periplasm), encoded by KBW87_RS01650.
- ATP [cytosol] + Cu2+ [cytosol] + H2O [cytosol] => ADP [cytosol] + H+ [cytosol] + Phosphate [cytosol] + Cu2+ [periplasm]. Copper (Cu+2) ABC transporter (periplasm) (EC 3.6.3.4), encoded by KBW87_RS07910 or KBW87_RS02080.
- Cu2+ [periplasm] => Cu2+ [cytosol]. Copper transport in via permease (no H+), no gene assigned.
- ATP [cytosol] + H2O [cytosol] + Nickel [cytosol] => ADP [cytosol] + H+ [cytosol] + Phosphate [cytosol] + Nickel [periplasm]. Nickle (Ni+2) ABC transporter (periplasm) (EC 3.6.3.24), encoded by KBW87_RS02080.
- ATP [cytosol] + H2O [cytosol] + Nickel [periplasm] => ADP [cytosol] + H+ [cytosol] + Nickel [cytosol] + Phosphate [cytosol]. Nickel transport via ABC system (uptake, periplasm) (EC 3.6.3.24), encoded by mgtA.
- Nickel [cytosol] + H+ [periplasm] => H+ [cytosol] + Nickel [periplasm]. Nickle (Ni+2) transport out via proton antiport (periplasm), encoded by KBW87_RS01650.

Subsystem: Inorganic Ion Transport and Metabolism